One subsystem of 33031.0 (lanl/friendlyNets), a genome-scale metabolic model of Peptoniphilus lacrimalis: 16 reactions and 12 genes.
The model file names no subsystems; reactions are grouped by the subsystem or pathway that their identifiers have in BiGG, VMH, KEGG or MetaCyc, so a group may be only a fragment of its pathway.

- 2-Oxoglutarate + N-Acetylornithine <-> 2-Acetamido-5-oxopentanoate + L-Glutamate in the cytosol. N2-Acetyl-L-ornithine:2-oxoglutarate aminotransferase (EC 2.6.1.11), encoded by SUB56705.1.
- L-Glutamate + ATP -> L-Glutamyl 5-phosphate + ADP in the cytosol. ATP:L-glutamate 5-phosphotransferase (EC 2.7.2.11), encoded by SUB56691.1.
- NADPH + H+ + L-Glutamyl 5-phosphate -> L-Glutamate5-semialdehyde + NADP + Phosphate in the cytosol. L-glutamate-5-semialdehyde:NADP+ 5-oxidoreductase (phosphorylating) (EC 1.2.1.41), encoded by SUB56692.1.
- L-Glutamate5-semialdehyde -> H2O + H+ + 1-Pyrroline-5-carboxylate in the cytosol. L-glutamate 5-semialdehyde dehydratase (spontaneous), no gene assigned.
- NADP + L-Proline <-> 1-Pyrroline-5-carboxylate + NADPH + 2 H+ in the cytosol. L-Proline:NADP+ 5-oxidoreductase (EC 1.5.1.2), encoded by SUB56257.1.
- NAD + L-Proline <-> NADH + 2 H+ + 1-Pyrroline-5-carboxylate in the cytosol. L-Proline:NAD+ 5-oxidoreductase (EC 1.5.1.2), encoded by SUB56257.1.
- Acetyl-CoA + L-Glutamate -> N-Acetyl-L-glutamate + CoA + H+ in the cytosol. Acetyl-CoA:L-glutamate N-acetyltransferase (EC 2.3.1.1), encoded by SUB56481.1 or SUB56703.1 or SUB57522.1.
- N-Acetylornithine + L-Glutamate <-> Ornithine + N-Acetyl-L-glutamate in the cytosol. N2-Acetyl-L-ornithine:L-glutamate N-acetyltransferase (EC 2.3.1.35), encoded by SUB56703.1.
- Ornithine -> NH3 + L-Proline in the cytosol. L-ornithine ammonia-lyase (cyclizing; L-proline-forming) (EC 4.3.1.12), encoded by SUB57567.1.
- H2O + N-Acetylornithine <-> Acetate + Ornithine in the cytosol. N2-Acetyl-L-ornithine amidohydrolase (EC 3.5.1.14, 3.5.1.16), encoded by SUB56417.1.
- N-Acetyl-L-citrulline + H2O <-> Acetate + Citrulline in the cytosol. N-acetyl-L-citrulline amidohydrolase (EC 3.5.1.16), encoded by SUB56417.1.
- ATP + N-Acetyl-L-glutamate <-> n-acetylglutamyl-phosphate + ADP in the cytosol. ATP:N-acetyl-L-glutamate 5-phosphotransferase (EC 2.7.2.8), encoded by SUB56704.1.
- NADPH + H+ + n-acetylglutamyl-phosphate -> NADP + Phosphate + 2-Acetamido-5-oxopentanoate in the cytosol. N-acetyl-L-glutamate-5-semialdehyde:NADP+ 5-oxidoreductase (phosphrylating) (EC 1.2.1.38), encoded by SUB56702.1.
- H2O + L-Arginine -> Urea + Ornithine in the cytosol. L-Arginine amidinohydrolase (EC 3.5.3.1), encoded by SUB57184.1.
- NADPH + H+ + Putrescine + L-Aspartate4-semialdehyde -> H2O + NADP + (2S)-2-amino-5-[(3-aminopropyl)amino]pentanoate in the cytosol. carboxyspermidine:NADP+ oxidoreductase (EC 1.5.1.-, 1.5.1.43), no gene assigned.
- (2S)-2-amino-5-[(3-aminopropyl)amino]pentanoate + H+ -> CO2 + Spermidine in the cytosol. carboxyspermidine carboxy-lyase (spermidine-forming) (EC 4.1.1.-, 4.1.1.96), no gene assigned.

Genes: SUB56691.1, SUB56481.1, SUB56703.1, SUB57522.1, SUB57567.1, SUB56705.1, SUB56704.1, SUB57184.1, SUB56257.1, SUB56417.1, SUB56692.1, SUB56702.1

Subsystem: Arginine and proline metabolism